# Biosynthesis of cofactors - Pseudoalteromonas rubra (part 2 of 2)
KEGG pathway prr01240
Organism: Pseudoalteromonas rubra (Prokaryotes > Bacteria > other Gammaproteobacteria > Pseudoalteromonas)
Genes are placed on KEGG's reference pathway by orthology. The organism may not use every step.

[Biotin biosynthesis, pimeloyl-ACP/CoA => biotin (module M00123, complete in this genome)]
Step 3: 8-Amino-7-oxononanoate => 7,8-Diaminononanoate. S-Adenosyl-L-methionine + 8-Amino-7-oxononanoate <=> S-Adenosyl-4-methylthio-2-oxobutanoate + 7,8-Diaminononanoate (R03231, EC 2.6.1.62). Catalysed by adenosylmethionine---8-amino-7-oxononanoate aminotransferase: AT705_03225.
Step 4: 7,8-Diaminononanoate => Dethiobiotin. ATP + 7,8-Diaminononanoate + CO2 <=> ADP + Orthophosphate + Dethiobiotin (R03182, EC 6.3.3.3). Catalysed by dethiobiotin synthetase: bioD (AT705_03205).
Step 5: Dethiobiotin => Biotin. Dethiobiotin + Sulfur donor + 2 S-Adenosyl-L-methionine + 2 e- + 2 H+ <=> Biotin + 2 L-Methionine + 2 5'-Deoxyadenosine (R01078, EC 2.8.1.6). Catalysed by biotin synthase: AT705_03220.

[Molybdenum cofactor biosynthesis, GTP => molybdenum cofactor (module M00880, complete in this genome)]
Step 1: GTP => (8S)-3',8-Cyclo-7,8-dihydroguanosine 5'-triphosphate. GTP + S-Adenosyl-L-methionine + Reduced acceptor <=> (8S)-3',8-Cyclo-7,8-dihydroguanosine 5'-triphosphate + 5'-Deoxyadenosine + L-Methionine + Acceptor (R09394, EC 4.1.99.22). Catalysed by GTP 3',8-cyclase: moaA (AT705_19410).
Step 2: (8S)-3',8-Cyclo-7,8-dihydroguanosine 5'-triphosphate => Precursor Z. (8S)-3',8-Cyclo-7,8-dihydroguanosine 5'-triphosphate + H2O <=> Precursor Z + Diphosphate (R11372, EC 4.6.1.17). Catalysed by cyclic pyranopterin monophosphate synthase: moaC (AT705_19370).
Step 3: Precursor Z => Molybdopterin. Precursor Z + 2 Thiocarboxy-[sulfur-carrier protein] <=> Molybdopterin + 2 Sulfur-carrier protein (R09395, EC 2.8.1.12). Catalysed by molybdopterin synthase catalytic subunit: AT705_19380.
Step 4: Molybdopterin => Adenylated molybdopterin. ATP + Molybdopterin <=> Diphosphate + Adenylated molybdopterin (R09726, EC 2.7.7.75). Catalysed by molybdopterin adenylyltransferase: AT705_19365.
Step 5: Adenylated molybdopterin => Molybdoenzyme molybdenum cofactor. Adenylated molybdopterin + Molybdate <=> Molybdoenzyme molybdenum cofactor + AMP + H2O (R09735, EC 2.10.1.1). Catalysed by molybdopterin molybdotransferase: AT705_19385.

[Adenine ribonucleotide biosynthesis, IMP => ADP,ATP (module M00049, complete in this genome)]
Step 1: IMP => N6-(1,2-Dicarboxyethyl)-AMP. GTP + IMP + L-Aspartate <=> GDP + Orthophosphate + N6-(1,2-Dicarboxyethyl)-AMP (R01135, EC 6.3.4.4). Catalysed by adenylosuccinate synthase: AT705_08755.
Step 2: N6-(1,2-Dicarboxyethyl)-AMP => AMP. N6-(1,2-Dicarboxyethyl)-AMP <=> Fumarate + AMP (R01083, EC 4.3.2.2). Catalysed by adenylosuccinate lyase: AT705_01295.
Step 3: AMP => ADP. ATP + AMP <=> 2 ADP (R00127, EC 2.7.4.3). Catalysed by adenylate kinase: AT705_01460.
Step 4: ADP => ATP. ATP + NDP <=> ADP + Nucleoside triphosphate (R00331, EC 2.7.4.6). Catalysed by nucleoside-diphosphate kinase: AT705_08885.

[Lipoic acid biosynthesis, plants and bacteria, octanoyl-ACP => dihydrolipoyl-E2/H (module M00881, complete in this genome)]
Step 1: Octanoyl-[acp] => [Lipoyl-carrier protein E2]-N6-octanoyl-L-lysine. Octanoyl-[acp] + Lipoyl-carrier protein E2 <=> [Lipoyl-carrier protein E2]-N6-octanoyl-L-lysine + Acyl-carrier protein (R12427, EC 2.3.1.181). Catalysed by lipoyl(octanoyl) transferase: AT705_06910.
Step 2: [Lipoyl-carrier protein E2]-N6-octanoyl-L-lysine => Enzyme N6-(dihydrolipoyl)lysine. [Lipoyl-carrier protein E2]-N6-octanoyl-L-lysine + [Fe-S] cluster scaffold protein carrying a [4Fe-4S]2+ cluster + 2 S-Adenosyl-L-methionine + 2 Reduced [2Fe-2S] ferredoxin + 8 H+ <=> Enzyme N6-(dihydrolipoyl)lysine + [Fe-S] cluster scaffold protein + 2 Hydrogen sulfide + 4 Fe2+ + 2 L-Methionine + 2 5'-Deoxyadenosine + 2 Oxidized [2Fe-2S] ferredoxin (R12423, EC 2.8.1.8). Catalysed by lipoyl synthase: AT705_06915.
Step 3: From the substrate of step 1: Octanoyl-[acp] => [Glycine cleavage system H]-N6-octanoyl-L-lysine. Octanoyl-[acp] + Glycine cleavage system H <=> [Glycine cleavage system H]-N6-octanoyl-L-lysine + Acyl-carrier protein (R12428, EC 2.3.1.181). Catalysed by lipoyl(octanoyl) transferase: AT705_06910.
Step 4: [Glycine cleavage system H]-N6-octanoyl-L-lysine => Dihydrolipoylprotein. [Glycine cleavage system H]-N6-octanoyl-L-lysine + [Fe-S] cluster scaffold protein carrying a [4Fe-4S]2+ cluster + 2 S-Adenosyl-L-methionine + 2 Reduced [2Fe-2S] ferredoxin + 8 H+ <=> Dihydrolipoylprotein + [Fe-S] cluster scaffold protein + 2 Hydrogen sulfide + 4 Fe2+ + 2 L-Methionine + 2 5'-Deoxyadenosine + 2 Oxidized [2Fe-2S] ferredoxin (R12424, EC 2.8.1.8). Catalysed by lipoyl synthase: AT705_06915.

[Glutathione biosynthesis, glutamate => glutathione (module M00118, complete in this genome)]
Step 1: L-Glutamate => gamma-L-Glutamyl-L-cysteine. ATP + L-Glutamate + L-Cysteine <=> ADP + Orthophosphate + gamma-L-Glutamyl-L-cysteine (R00894, EC 6.3.2.2). Catalysed by glutamate---cysteine ligase: AT705_06280.
Step 2: gamma-L-Glutamyl-L-cysteine => Glutathione. ATP + gamma-L-Glutamyl-L-cysteine + Glycine <=> ADP + Orthophosphate + Glutathione (R00497, EC 6.3.2.3). Catalysed by glutathione synthase: AT705_15445.

[Pimeloyl-ACP biosynthesis, BioC-BioH pathway, malonyl-ACP => pimeloyl-ACP (module M00572, partly present)]
Step 1: Malonyl-[acyl-carrier protein] => Malonyl-[acp] methyl ester. S-Adenosyl-L-methionine + Malonyl-[acyl-carrier protein] <=> S-Adenosyl-L-homocysteine + Malonyl-[acp] methyl ester (R09543, EC 2.1.1.197). Catalysed by malonyl-CoA O-methyltransferase: AT705_03210.
Step 2: Malonyl-[acp] methyl ester => 3-Ketoglutaryl-[acp] methyl ester. Malonyl-[acp] methyl ester + Malonyl-[acyl-carrier protein] <=> 3-Ketoglutaryl-[acp] methyl ester + CO2 + Acyl-carrier protein (R10115, EC 2.3.1.179, 2.3.1.41). Catalysed by 3-oxoacyl-[acyl-carrier-protein] synthase I: AT705_00250; 3-oxoacyl-[acyl-carrier-protein] synthase II: AT705_05475.
Step 3: 3-Ketoglutaryl-[acp] methyl ester => 3-Hydroxyglutaryl-[acp] methyl ester. 3-Ketoglutaryl-[acp] methyl ester + NADPH + H+ <=> 3-Hydroxyglutaryl-[acp] methyl ester + NADP+ (R10116, EC 1.1.1.100). Catalysed by 3-oxoacyl-[acyl-carrier protein] reductase: fabG (AT705_04255), fabG (AT705_05485).
Step 4: 3-Hydroxyglutaryl-[acp] methyl ester => Enoylglutaryl-[acp] methyl ester. 3-Hydroxyglutaryl-[acp] methyl ester <=> Enoylglutaryl-[acp] methyl ester + H2O (R10117, EC 4.2.1.59). Catalysed by 3-hydroxyacyl-[acyl-carrier-protein] dehydratase: AT705_19105.
Step 5: Enoylglutaryl-[acp] methyl ester => Glutaryl-[acp] methyl ester. Reaction R10118. No gene is listed for this step.
Step 6: Glutaryl-[acp] methyl ester => 3-Ketopimeloyl-[acp] methyl ester. Glutaryl-[acp] methyl ester + Malonyl-[acyl-carrier protein] <=> 3-Ketopimeloyl-[acp] methyl ester + CO2 + Acyl-carrier protein (R10119, EC 2.3.1.179, 2.3.1.41). Catalysed by 3-oxoacyl-[acyl-carrier-protein] synthase I: AT705_00250; 3-oxoacyl-[acyl-carrier-protein] synthase II: AT705_05475.
Step 7: 3-Ketopimeloyl-[acp] methyl ester => 3-Hydroxypimeloyl-[acp] methyl ester. 3-Ketopimeloyl-[acp] methyl ester + NADPH + H+ <=> 3-Hydroxypimeloyl-[acp] methyl ester + NADP+ (R10120, EC 1.1.1.100). Catalysed by 3-oxoacyl-[acyl-carrier protein] reductase: fabG.
Step 8: 3-Hydroxypimeloyl-[acp] methyl ester => Enoylpimeloyl-[acp] methyl ester. 3-Hydroxypimeloyl-[acp] methyl ester <=> Enoylpimeloyl-[acp] methyl ester + H2O (R10121, EC 4.2.1.59). Catalysed by 3-hydroxyacyl-[acyl-carrier-protein] dehydratase: AT705_19105.
Step 9: Enoylpimeloyl-[acp] methyl ester => Pimeloyl-[acyl-carrier protein] methyl ester. Reaction R10122. No gene is listed for this step.
Step 10: Pimeloyl-[acyl-carrier protein] methyl ester => Pimeloyl-[acyl-carrier protein]. Pimeloyl-[acyl-carrier protein] methyl ester + H2O <=> Pimeloyl-[acyl-carrier protein] + Methanol (R09725, EC 3.1.1.85). Catalysed by pimeloyl-[acyl-carrier protein] methyl ester esterase: AT705_13645.

[Thiamine biosynthesis, prokaryotes, AIR (+ DXP/glycine) => TMP/TPP (module M00895, partly present)]
Step 1: Sulfur-carrier protein => Adenylyl-[sulfur-carrier protein]. Reaction R07459. No gene is listed for this step.
Step 2: Adenylyl-[sulfur-carrier protein] => Thiocarboxy-[sulfur-carrier protein]. [Enzyme]-S-sulfanylcysteine + Adenylyl-[sulfur-carrier protein] + Reduced acceptor <=> AMP + Thiocarboxy-[sulfur-carrier protein] + [Enzyme]-cysteine + Acceptor (R07461, EC 2.8.1.4). Catalysed by tRNA uracil 4-sulfurtransferase: AT705_14485.
Step 3: New starting compound: Glycine => Iminoglycine. Glycine + Oxygen <=> Iminoglycine + Hydrogen peroxide (R07463, EC 1.4.3.19). Catalysed by glycine oxidase: AT705_13220.
Step 4: 1-Deoxy-D-xylulose 5-phosphate + Iminoglycine + Thiocarboxy-[sulfur-carrier protein] => 2-[(2R,5Z)-2-Carboxy-4-methylthiazol-5(2H)-ylidene]ethyl phosphate. 1-Deoxy-D-xylulose 5-phosphate + Iminoglycine + Thiocarboxy-[sulfur-carrier protein] <=> 2-[(2R,5Z)-2-Carboxy-4-methylthiazol-5(2H)-ylidene]ethyl phosphate + Sulfur-carrier protein + 2 H2O (R10247, EC 2.8.1.10). Catalysed by thiazole synthase: AT705_13230.
Step 5: 2-[(2R,5Z)-2-Carboxy-4-methylthiazol-5(2H)-ylidene]ethyl phosphate => 2-(2-Carboxy-4-methylthiazol-5-yl)ethyl phosphate. Reaction R09977. No gene is listed for this step.
Step 6: New starting compound: Aminoimidazole ribotide => 4-Amino-2-methyl-5-(phosphooxymethyl)pyrimidine. Aminoimidazole ribotide + S-Adenosyl-L-methionine <=> 4-Amino-2-methyl-5-(phosphooxymethyl)pyrimidine + 5'-Deoxyadenosine + L-Methionine + Formate + CO (R03472, EC 4.1.99.17). Catalysed by phosphomethylpyrimidine synthase: AT705_13215.
Step 7: 4-Amino-2-methyl-5-(phosphooxymethyl)pyrimidine => 4-Amino-5-hydroxymethyl-2-methylpyrimidine diphosphate. ATP + 4-Amino-2-methyl-5-(phosphooxymethyl)pyrimidine <=> ADP + 4-Amino-5-hydroxymethyl-2-methylpyrimidine diphosphate (R04509, EC 2.7.4.7). Catalysed by hydroxymethylpyrimidine kinase / phosphomethylpyrimidine kinase / thiamine-phosphate diphosphorylase: AT705_13235.
Step 8: 4-Amino-5-hydroxymethyl-2-methylpyrimidine diphosphate + 2-(2-Carboxy-4-methylthiazol-5-yl)ethyl phosphate => Thiamin monophosphate. 4-Amino-5-hydroxymethyl-2-methylpyrimidine diphosphate + 2-(2-Carboxy-4-methylthiazol-5-yl)ethyl phosphate <=> Thiamin monophosphate + Diphosphate + CO2 (R10712, EC 2.5.1.3). Catalysed by hydroxymethylpyrimidine kinase / phosphomethylpyrimidine kinase / thiamine-phosphate diphosphorylase: AT705_13235.
Step 9: Thiamin monophosphate => Thiamin diphosphate. ATP + Thiamin monophosphate <=> ADP + Thiamin diphosphate (R00617, EC 2.7.4.16). Catalysed by thiamine-monophosphate kinase: AT705_07370.

[De novo pyrimidine biosynthesis, glutamine (+ PRPP) => UMP (module M00051, partly present)]
Step 1: L-Glutamine => Carbamoyl phosphate. 2 ATP + L-Glutamine + HCO3- + H2O <=> 2 ADP + Orthophosphate + L-Glutamate + Carbamoyl phosphate (R00575, EC 6.3.5.5). Catalysed by carbamoyl-phosphate synthase large subunit: carB (AT705_02060); carbamoyl-phosphate synthase small subunit: AT705_02055.
Step 2: Carbamoyl phosphate => N-Carbamoyl-L-aspartate. Carbamoyl phosphate + L-Aspartate <=> Orthophosphate + N-Carbamoyl-L-aspartate (R01397, EC 2.1.3.2). Catalysed by aspartate carbamoyltransferase catalytic subunit: AT705_15865.
Step 3: N-Carbamoyl-L-aspartate => (S)-Dihydroorotate. (S)-Dihydroorotate + H2O <=> N-Carbamoyl-L-aspartate (R01993, EC 3.5.2.3). Catalysed by dihydroorotase: AT705_15065, AT705_16700.
Step 4: (S)-Dihydroorotate => Orotate. (S)-Dihydroorotate + Quinone <=> Orotate + Hydroquinone (R01868, EC 1.3.5.2). Catalysed by dihydroorotate dehydrogenase: AT705_01925.
Step 5: Orotate + 5-Phospho-alpha-D-ribose 1-diphosphate => Orotidine 5'-phosphate. Orotidine 5'-phosphate + Diphosphate <=> Orotate + 5-Phospho-alpha-D-ribose 1-diphosphate (R01870, EC 2.4.2.10). Catalysed by orotate phosphoribosyltransferase: pyrE (AT705_09480).
Step 6: Orotidine 5'-phosphate => UMP. Orotidine 5'-phosphate <=> UMP + CO2 (R00965, EC 4.1.1.23). Catalysed by orotidine-5'-phosphate decarboxylase: AT705_03305.

[Pantothenate biosynthesis, valine/L-aspartate => pantothenate (module M00119, partly present)]
Step 1: L-Valine <=> 3-Methyl-2-oxobutanoic acid. L-Valine + 2-Oxoglutarate <=> 3-Methyl-2-oxobutanoic acid + L-Glutamate (R01214, EC 2.6.1.42). Catalysed by branched-chain amino acid aminotransferase: AT705_10555.
Step 2: 3-Methyl-2-oxobutanoic acid => 2-Dehydropantoate. 5,10-Methylenetetrahydrofolate + 3-Methyl-2-oxobutanoic acid + H2O <=> Tetrahydrofolate + 2-Dehydropantoate (R01226, EC 2.1.2.11). Catalysed by 3-methyl-2-oxobutanoate hydroxymethyltransferase: panB (AT705_09365).
Step 3: 2-Dehydropantoate => (R)-Pantoate. (R)-Pantoate + NADP+ <=> 2-Dehydropantoate + NADPH + H+ (R02472, EC 1.1.1.169). Catalysed by 2-dehydropantoate 2-reductase: AT705_14515.
Step 4: New starting compound: L-Aspartate => beta-Alanine. Reaction R00489. No gene is listed for this step.
Step 5: (R)-Pantoate + beta-Alanine => Pantothenate. ATP + (R)-Pantoate + beta-Alanine <=> AMP + Diphosphate + Pantothenate (R02473, EC 6.3.2.1). Catalysed by pantoate--beta-alanine ligase: AT705_09370.

[C1-unit interconversion, prokaryotes (module M00140, partly present)]
Step 1: Tetrahydrofolate => 5,10-Methylenetetrahydrofolate. 5,10-Methylenetetrahydrofolate + Glycine + H2O <=> Tetrahydrofolate + L-Serine (R00945, EC 2.1.2.1). Catalysed by glycine hydroxymethyltransferase: glyA (AT705_07405).
Step 2: 5,10-Methylenetetrahydrofolate <=> 5,10-Methenyltetrahydrofolate. 5,10-Methylenetetrahydrofolate + NADP+ <=> 5,10-Methenyltetrahydrofolate + NADPH (R01220, EC 1.5.1.5). Catalysed by methylenetetrahydrofolate dehydrogenase (NADP+) / methenyltetrahydrofolate cyclohydrolase: AT705_16715.
Step 3: 5,10-Methenyltetrahydrofolate <=> 10-Formyltetrahydrofolate. 5,10-Methenyltetrahydrofolate + H2O <=> 10-Formyltetrahydrofolate + H+ (R01655, EC 3.5.4.9). Catalysed by methylenetetrahydrofolate dehydrogenase (NADP+) / methenyltetrahydrofolate cyclohydrolase: AT705_16715.
Step 4: 10-Formyltetrahydrofolate => Tetrahydrofolate. Reaction R00943. No gene is listed for this step.

[Further reactions]
* 1,4-Dihydroxy-2-naphthoyl-CoA => 1,4-Dihydroxy-2-naphthoate. 1,4-Dihydroxy-2-naphthoyl-CoA + H2O <=> 1,4-Dihydroxy-2-naphthoate + CoA (R07262, EC 3.1.2.28). Catalysed by 1,4-dihydroxy-2-naphthoyl-CoA hydrolase: AT705_10665.
* Demethylmenaquinol => Menaquinol. Demethylmenaquinol + S-Adenosyl-L-methionine <=> Menaquinol + S-Adenosyl-L-homocysteine (R09736, EC 2.1.1.163). Catalysed by demethylmenaquinone methyltransferase / 2-methoxy-6-polyprenyl-1,4-benzoquinol methylase: ubiE.
* Coproporphyrin III => Fe-coproporphyrin III. Fe-coproporphyrin III + 2 H+ <=> Coproporphyrin III + Fe2+ (R11329, EC 4.99.1.9). Catalysed by protoporphyrin/coproporphyrin ferrochelatase: hemH.
* 3-Hydroxy-L-kynurenine => 3-Hydroxyanthranilate. 3-Hydroxy-L-kynurenine + H2O <=> 3-Hydroxyanthranilate + L-Alanine (R02668, EC 3.7.1.3). Catalysed by kynureninase: AT705_12400.
* D-Mannose 1-phosphate => GDP-mannose. GTP + D-Mannose 1-phosphate <=> Diphosphate + GDP-mannose (R00885, EC 2.7.7.13). Catalysed by mannose-1-phosphate guanylyltransferase: AT705_18565.
* D-Glucose 1-phosphate => UDP-glucose. UTP + D-Glucose 1-phosphate <=> Diphosphate + UDP-glucose (R00289, EC 2.7.7.9). Catalysed by UTP--glucose-1-phosphate uridylyltransferase: AT705_09575.
* UDP-glucose => UDP-glucuronate. UDP-glucose + H2O + 2 NAD+ <=> UDP-glucuronate + 2 NADH + 2 H+ (R00286, EC 1.1.1.22). Catalysed by UDPglucose 6-dehydrogenase: AT705_09910.
* L-Gulonate => L-Gulono-1,4-lactone. L-Gulono-1,4-lactone + H2O <=> L-Gulonate (R02933, EC 3.1.1.17). Catalysed by gluconolactonase: AT705_07165.
* Thiamin monophosphate => Thiamine. Thiamin monophosphate + H2O <=> Thiamine + Orthophosphate (R02135, EC 3.1.3.1). Catalysed by alkaline phosphatase: AT705_10160, AT705_21960.
* 8-Amino-7-(carboxyamino)nonanoate => Dethiobiotin. 8-Amino-7-(carboxyamino)nonanoate + ATP <=> Dethiobiotin + ADP + Orthophosphate (R12934, EC 6.3.3.3). Catalysed by dethiobiotin synthetase: bioD.
* Chorismate => 4-Amino-4-deoxychorismate. Chorismate + L-Glutamine <=> 4-Amino-4-deoxychorismate + L-Glutamate (R01716, EC 2.6.1.85). Catalysed by para-aminobenzoate synthetase component I: AT705_04905.
* Phylloquinone => Phylloquinol. Phylloquinone + NADH + H+ <=> Phylloquinol + NAD+ (R03816, EC 1.6.5.2). Catalysed by NAD(P)H dehydrogenase (quinone): AT705_02370; NAD(P)H dehydrogenase (quinone): AT705_00275, AT705_20955; NAD(P)H dehydrogenase (quinone): AT705_23500.
* Heme => Heme O. Heme + H2O + trans,trans-Farnesyl diphosphate <=> Heme O + Diphosphate (R07411, EC 2.5.1.141). Catalysed by heme o synthase: AT705_13565.
* Heme O => Heme A. Heme O + H2O + 2 Acceptor <=> Heme A + 2 Reduced acceptor (R07412, EC 1.17.99.9). Catalysed by heme a synthase: AT705_13560.
* GTP => 7,8-Dihydroneopterin 3'-triphosphate. GTP + H2O <=> 7,8-Dihydroneopterin 3'-triphosphate + Formate (R00424, EC 3.5.4.16). Catalysed by GTP cyclohydrolase IA: AT705_12510; GTP cyclohydrolase IB: AT705_09650, AT705_15060.
* 4-Methyl-5-(2-phosphooxyethyl)thiazole + 4-Amino-5-hydroxymethyl-2-methylpyrimidine diphosphate => Thiamin monophosphate. 4-Amino-5-hydroxymethyl-2-methylpyrimidine diphosphate + 4-Methyl-5-(2-phosphooxyethyl)thiazole <=> Diphosphate + Thiamin monophosphate (R03223, EC 2.5.1.3). Catalysed by hydroxymethylpyrimidine kinase / phosphomethylpyrimidine kinase / thiamine-phosphate diphosphorylase: AT705_13235.
* Menaquinone => Menaquinol. Menaquinone + H+ + NADH <=> Menaquinol + NAD+ (R02964, EC 1.6.5.2). Catalysed by NAD(P)H dehydrogenase (quinone): AT705_02370; NAD(P)H dehydrogenase (quinone): AT705_00275, AT705_20955; NAD(P)H dehydrogenase (quinone): AT705_23500.
* NAD+ => NADP+. ATP + NAD+ <=> ADP + NADP+ (R00104, EC 2.7.1.23). Catalysed by NAD+ kinase: ppnK (AT705_05775).
* Dihydrofolate <=> Folate. Dihydrofolate + NAD+ <=> Folate + NADH + H+ (R02235, EC 1.5.1.3). Catalysed by dihydrofolate reductase: AT705_09585.
* Folate => Tetrahydrofolate. Tetrahydrofolate + 2 NAD+ <=> Folate + 2 NADH + 2 H+ (R00937, EC 1.5.1.3). Catalysed by dihydrofolate reductase: AT705_09585.
* Tetrahydrofolate <=> THF-L-glutamate. ATP + Tetrahydrofolate + L-Glutamate <=> ADP + Orthophosphate + THF-L-glutamate (R00942, EC 6.3.2.17). Catalysed by dihydrofolate synthase / folylpolyglutamate synthase: AT705_07115.
* Folate => Tetrahydrofolate. Tetrahydrofolate + 2 NADP+ <=> Folate + 2 NADPH + 2 H+ (R00940, EC 1.5.1.3). Catalysed by dihydrofolate reductase: AT705_09585.
* Dihydrofolate <=> Folate. Dihydrofolate + NADP+ <=> Folate + NADPH + H+ (R02236, EC 1.5.1.3). Catalysed by dihydrofolate reductase: AT705_09585.
* 4-Amino-5-hydroxymethyl-2-methylpyrimidine => 4-Amino-2-methyl-5-(phosphooxymethyl)pyrimidine. ATP + 4-Amino-5-hydroxymethyl-2-methylpyrimidine <=> ADP + 4-Amino-2-methyl-5-(phosphooxymethyl)pyrimidine (R03471, EC 2.7.1.49). Catalysed by hydroxymethylpyrimidine kinase / phosphomethylpyrimidine kinase / thiamine-phosphate diphosphorylase: AT705_13235.
* Enzyme N6-(dihydrolipoyl)lysine <=> Enzyme N6-(lipoyl)lysine. Enzyme N6-(dihydrolipoyl)lysine + NAD+ <=> Enzyme N6-(lipoyl)lysine + NADH + H+ (R07618, EC 1.8.1.4). Catalysed by dihydrolipoyl dehydrogenase: AT705_08475, AT705_22725.
* L-Methionine => S-Adenosyl-L-methionine. Orthophosphate + Diphosphate + S-Adenosyl-L-methionine <=> ATP + L-Methionine + H2O (R00177, EC 2.5.1.6). Catalysed by S-adenosylmethionine synthetase: AT705_06810, AT705_12560.
* Cob(I)alamin => Cobamide coenzyme. ATP + Cob(I)alamin <=> Triphosphate + Cobamide coenzyme (R01492, EC 2.5.1.17). Catalysed by cob(I)alamin adenosyltransferase: AT705_16005.
* 3-(4-Hydroxyphenyl)pyruvate => Homogentisate. 3-(4-Hydroxyphenyl)pyruvate + Oxygen <=> Homogentisate + CO2 (R02521, EC 1.13.11.27). Catalysed by 4-hydroxyphenylpyruvate dioxygenase: AT705_18220.
* L-Cysteine => [Enzyme]-S-sulfanylcysteine. [Enzyme]-cysteine + L-Cysteine <=> [Enzyme]-S-sulfanylcysteine + L-Alanine (R07460, EC 2.8.1.7). Catalysed by cysteine desulfurase: AT705_00305, AT705_08675.
* 7,8-Dihydrobiopterin => Tetrahydrobiopterin. Tetrahydrobiopterin + NADP+ <=> 7,8-Dihydrobiopterin + NADPH + H+ (R11765, EC 1.5.1.3). Catalysed by dihydrofolate reductase: AT705_09585.
* THF-polyglutamate <=> THF-polyglutamate. ATP + THF-polyglutamate(n) + L-Glutamate <=> ADP + Orthophosphate + THF-polyglutamate(n+1) (R04241, EC 6.3.2.17). Catalysed by dihydrofolate synthase / folylpolyglutamate synthase: AT705_07115.

[Modules complete in this genome]
* Riboflavin biosynthesis, plants and bacteria, GTP => riboflavin/FMN/FAD (M00125)
* Tetrahydrofolate biosynthesis, GTP => THF (M00126)
* Adenine ribonucleotide biosynthesis, IMP => ADP,ATP (M00049)
* Pyrimidine ribonucleotide biosynthesis, UMP => UDP/UTP,CDP/CTP (M00052)
* NAD biosynthesis, aspartate => quinolinate => NAD (M00115)
* Ubiquinone biosynthesis, prokaryotes, chorismate (+ polyprenyl-PP) => ubiquinol (M00117)
* Glutathione biosynthesis, glutamate => glutathione (M00118)
* Coenzyme A biosynthesis, pantothenate => CoA (M00120)
* Heme biosynthesis, plants and bacteria, glutamate => heme (M00121)
* Cobalamin biosynthesis, cobyrinate a,c-diamide => cobalamin (M00122)
* Biotin biosynthesis, pimeloyl-ACP/CoA => biotin (M00123)
* Pyridoxal phosphate biosynthesis, erythrose-4P => pyridoxal-P (M00124)
* Siroheme biosynthesis, glutamyl-tRNA => siroheme (M00846)
* Lipoic acid biosynthesis, plants and bacteria, octanoyl-ACP => dihydrolipoyl-E2/H (M00881)
* Molybdenum cofactor biosynthesis, GTP => molybdenum cofactor (M00880)
